One subsystem of AGORA2 Escherichia coli KTE168, a genome-scale metabolic model of Escherichia coli KTE168, version 2.01: 4 reactions and 7 genes.

1. 4 hydroxybenzoate carboxy lyase phenol forming
   4-hydroxybenzoate + H+ ⇌ CO2 + Phenol  (cytosol)
   Genes: WKO_RS02100 or WP_000934942.1
   MetaNetX MNXR7063

2. 4-Nitrophenyl phosphate phosphohydrolase, EC 3.1.3.1, 3.1.3.2, 3.1.3.41
   4-nitrophenyl phosphate(2-) + H2O → H+ + phosphate + 4-Hydroxynitrobenzene, p-Nitrophenol  (cytosol)
   Genes: (WP_001295821.1 or WKO_RS21335) or WP_000114251.1
   MetaNetX MNXR6332

3. ATP:anthranilate N-adenylyltransferase
   anthranilate + ATP ⇌ N-Adenylylanthranilate + Diphosphate  (cytosol)
   Genes: WKO_RS22675

4. Acylamide aminohydrolase, EC 3.5.1.4
   Benzamide + H2O → benzoate + Ammonium  (cytosol)
   Genes: WKO_RS22310
   MetaNetX MNXR93869

Subsystem: Aminobenzoate degradation